Pantothenate and CoA biosynthesis - Candidatus Arthromitus sp. SFB-mouse-Japan
KEGG pathway asf00770
Organism: Candidatus Arthromitus sp. SFB-mouse-Japan (Prokaryotes > Bacteria > Clostridia > Neoarthromitus)
Projected from a reference pathway through KEGG orthologs, so not all of it need apply to this organism.
Class: Metabolism > Metabolism of cofactors and vitamins

## Coenzyme A biosynthesis, pantothenate => CoA (module M00120, partly present)
1. Pantothenate => D-4'-Phosphopantothenate. ATP + Pantothenate <=> ADP + D-4'-Phosphopantothenate (R03018, EC 2.7.1.33). Catalysed by type II pantothenate kinase: SFBM_0407.
2. D-4'-Phosphopantothenate => (R)-4'-Phosphopantothenoyl-L-cysteine. Reaction R04230 or R04231. No gene is listed for this step.
3. (R)-4'-Phosphopantothenoyl-L-cysteine => Pantetheine 4'-phosphate. Reaction R03269. No gene is listed for this step.
4. Pantetheine 4'-phosphate <=> Dephospho-CoA. ATP + Pantetheine 4'-phosphate <=> Diphosphate + Dephospho-CoA (R03035, EC 2.7.7.3). Catalysed by pantetheine-phosphate adenylyltransferase: coaD (SFBM_0620).
5. Dephospho-CoA => CoA. ATP + Dephospho-CoA <=> ADP + CoA (R00130, EC 2.7.1.24). Catalysed by dephospho-CoA kinase: SFBM_0267.

## Further reactions
- L-Valine <=> 3-Methyl-2-oxobutanoic acid. L-Valine + 2-Oxoglutarate <=> 3-Methyl-2-oxobutanoic acid + L-Glutamate (R01214, EC 2.6.1.42). Catalysed by branched-chain amino acid aminotransferase: SFBM_0545, SFBM_0563.
- 3-Aminopropanal => beta-Alanine. 3-Aminopropanal + NAD+ + H2O <=> beta-Alanine + NADH + H+ (R00904, EC 1.2.1.3). Catalysed by aldehyde dehydrogenase (NAD+): SFBM_0225.
- CoA + Apo-[acyl-carrier protein] => Acyl-carrier protein + Adenosine 3',5'-bisphosphate. CoA + Apo-[acyl-carrier protein] <=> Adenosine 3',5'-bisphosphate + Acyl-carrier protein (R01625, EC 2.7.8.7). Catalysed by holo-[acyl-carrier protein] synthase: SFBM_0061.
- Pantetheine => Pantetheine 4'-phosphate. ATP + Pantetheine <=> ADP + Pantetheine 4'-phosphate (R02971, EC 2.7.1.33). Catalysed by type II pantothenate kinase: SFBM_0407.
- N-((R)-Pantothenoyl)-L-cysteine => (R)-4'-Phosphopantothenoyl-L-cysteine. ATP + N-((R)-Pantothenoyl)-L-cysteine <=> ADP + (R)-4'-Phosphopantothenoyl-L-cysteine (R04391, EC 2.7.1.33). Catalysed by type II pantothenate kinase: SFBM_0407.
